Pathway: Nucleotide metabolism - Bacteriovorax stolpii
KEGG pathway bsto01232
Organism: Bacteriovorax stolpii (Prokaryotes > Bacteria > Bdellovibrionota > Bacteriovorax)
Projected from a reference pathway through KEGG orthologs, so not all of it need apply to this organism.
Class: Pathway map

Deoxyribonucleotide biosynthesis, ADP/GDP/CDP/UDP => dATP/dGTP/dCTP/dUTP (module M00053, complete in this genome)
1. ADP => dADP. dADP + Thioredoxin disulfide + H2O <=> Thioredoxin + ADP (R02017, EC 1.17.4.1). Catalysed by ribonucleoside-diphosphate reductase alpha chain: C0V70_09490; ribonucleoside-diphosphate reductase beta chain: C0V70_09485.
2. dADP <=> dATP. ATP + dADP <=> ADP + dATP (R01137, EC 2.7.4.6). Catalysed by nucleoside-diphosphate kinase: C0V70_07945.
3. New starting compound: GDP => dGDP. dGDP + Thioredoxin disulfide + H2O <=> GDP + Thioredoxin (R02019, EC 1.17.4.1). Catalysed by ribonucleoside-diphosphate reductase alpha chain: C0V70_09490; ribonucleoside-diphosphate reductase beta chain: C0V70_09485.
4. dGDP <=> dGTP. ATP + dGDP <=> ADP + dGTP (R01857, EC 2.7.4.6). Catalysed by nucleoside-diphosphate kinase: C0V70_07945.
5. New starting compound: CDP => dCDP. dCDP + Thioredoxin disulfide + H2O <=> Thioredoxin + CDP (R02024, EC 1.17.4.1). Catalysed by ribonucleoside-diphosphate reductase alpha chain: C0V70_09490; ribonucleoside-diphosphate reductase beta chain: C0V70_09485.
6. dCDP <=> dCTP. ATP + dCDP <=> ADP + dCTP (R02326, EC 2.7.4.6). Catalysed by nucleoside-diphosphate kinase: C0V70_07945.
7. New starting compound: UDP <=> dUDP. dUDP + Thioredoxin disulfide + H2O <=> Thioredoxin + UDP (R02018, EC 1.17.4.1). Catalysed by ribonucleoside-diphosphate reductase alpha chain: C0V70_09490; ribonucleoside-diphosphate reductase beta chain: C0V70_09485.
8. dUDP <=> dUTP. ATP + dUDP <=> ADP + dUTP (R02331, EC 2.7.4.6). Catalysed by nucleoside-diphosphate kinase: C0V70_07945.

Pyrimidine deoxyribonucleotide biosynthesis, UDP => dTTP (module M00938, complete in this genome)
1. UDP <=> dUDP. Reaction R02018 (C0V70_09490, C0V70_09485), as in step 7 of module M00053.
2. dUDP <=> dUTP. Reaction R02331 (C0V70_07945), as in step 8 of module M00053.
3. dUTP => dUMP. dUTP + H2O <=> dUMP + Diphosphate (R02100, EC 3.6.1.23). Catalysed by dUTP diphosphatase: C0V70_08680.
4. dUMP => dTMP. dUMP + 5,10-Methylenetetrahydrofolate <=> Dihydrofolate + dTMP (R02101, EC 2.1.1.45). Catalysed by thymidylate synthase: C0V70_09235.
5. dTMP => dTDP. ATP + dTMP <=> ADP + dTDP (R02094, EC 2.7.4.9). Catalysed by dTMP kinase: tmk (C0V70_09685).
6. dTDP <=> dTTP. ATP + dTDP <=> ADP + dTTP (R02093, EC 2.7.4.6). Catalysed by nucleoside-diphosphate kinase: C0V70_07945.

Guanine ribonucleotide biosynthesis, IMP => GDP,GTP (module M00050, complete in this genome)
1. IMP => Xanthosine 5'-phosphate. IMP + NAD+ + H2O <=> Xanthosine 5'-phosphate + NADH + H+ (R01130, EC 1.1.1.205). Catalysed by IMP dehydrogenase: C0V70_06975, C0V70_11180.
2. Xanthosine 5'-phosphate => GMP. ATP + Xanthosine 5'-phosphate + Ammonia <=> AMP + Diphosphate + GMP (R01230, EC 6.3.5.2). Catalysed by GMP synthase (glutamine-hydrolysing): C0V70_04755, C0V70_06980. Alternatively: ATP + Xanthosine 5'-phosphate + L-Glutamine + H2O <=> AMP + Diphosphate + GMP + L-Glutamate (R01231, EC 6.3.5.2). Catalysed by GMP synthase (glutamine-hydrolysing): C0V70_04755, C0V70_06980.
3. GMP <=> GDP. ATP + GMP <=> ADP + GDP (R00332, EC 2.7.4.8). Catalysed by guanylate kinase: C0V70_15645.
4. GDP <=> GTP. ATP + GDP <=> ADP + GTP (R00330, EC 2.7.4.6). Catalysed by nucleoside-diphosphate kinase: C0V70_07945.

Pyrimidine ribonucleotide biosynthesis, UMP => UDP/UTP,CDP/CTP (module M00052, complete in this genome)
1. UMP <=> UDP. ATP + UMP <=> ADP + UDP (R00158, EC 2.7.4.22). Catalysed by uridylate kinase: C0V70_01250.
2. UDP <=> UTP. ATP + UDP <=> ADP + UTP (R00156, EC 2.7.4.6). Catalysed by nucleoside-diphosphate kinase: C0V70_07945.
3. UTP => CTP. ATP + UTP + Ammonia <=> ADP + Orthophosphate + CTP (R00571, EC 6.3.4.2). Catalysed by CTP synthase: pyrG (C0V70_06920). Alternatively: ATP + UTP + L-Glutamine + H2O <=> ADP + Orthophosphate + CTP + L-Glutamate (R00573, EC 6.3.4.2). Catalysed by CTP synthase: pyrG.
4. CTP <=> CDP. ATP + CDP <=> ADP + CTP (R00570, EC 2.7.4.6). Catalysed by nucleoside-diphosphate kinase: C0V70_07945.

Adenine ribonucleotide degradation, AMP => Urate (module M00958, complete in this genome)
1. AMP => IMP. Reaction R00181. No gene is listed for this step.
2. IMP => Inosine. IMP + H2O <=> Inosine + Orthophosphate (R01126, EC 3.1.3.5). Catalysed by 5'/3'-nucleotidase: C0V70_10550; 5'-nucleotidase / UDP-sugar diphosphatase: C0V70_09730.
3. From the substrate of step 1: AMP => Adenosine. AMP + H2O <=> Adenosine + Orthophosphate (R00183, EC 3.1.3.5). Catalysed by 5'/3'-nucleotidase: C0V70_10550; 5'-nucleotidase / UDP-sugar diphosphatase: C0V70_09730.
4. Adenosine => Inosine. Adenosine + H2O <=> Inosine + Ammonia (R01560, EC 3.5.4.4). Catalysed by purine-nucleoside/S-methyl-5'-thioadenosine phosphorylase / adenosine deaminase: C0V70_02760.
5. Inosine <=> Hypoxanthine. Inosine + Orthophosphate <=> Hypoxanthine + alpha-D-Ribose 1-phosphate (R01863, EC 2.4.2.1). Catalysed by purine-nucleoside phosphorylase: C0V70_03780; purine-nucleoside/S-methyl-5'-thioadenosine phosphorylase / adenosine deaminase: C0V70_02760.
6. Hypoxanthine => Xanthine. Hypoxanthine + NAD+ + H2O <=> Xanthine + NADH + H+ (R01768, EC 1.17.1.4). Catalysed by xanthine dehydrogenase small subunit: xdhA (C0V70_15490); xanthine dehydrogenase large subunit: xdhB (C0V70_15485).
7. Xanthine => Urate. Xanthine + NAD+ + H2O <=> Urate + NADH + H+ (R02103, EC 1.17.1.4). Catalysed by xanthine dehydrogenase small subunit: xdhA; xanthine dehydrogenase large subunit: xdhB.

Adenine ribonucleotide biosynthesis, IMP => ADP,ATP (module M00049, complete in this genome)
1. IMP => N6-(1,2-Dicarboxyethyl)-AMP. GTP + IMP + L-Aspartate <=> GDP + Orthophosphate + N6-(1,2-Dicarboxyethyl)-AMP (R01135, EC 6.3.4.4). Catalysed by adenylosuccinate synthase: C0V70_15450.
2. N6-(1,2-Dicarboxyethyl)-AMP => AMP. N6-(1,2-Dicarboxyethyl)-AMP <=> Fumarate + AMP (R01083, EC 4.3.2.2). Catalysed by adenylosuccinate lyase: C0V70_06895.
3. AMP <=> ADP. ATP + AMP <=> 2 ADP (R00127, EC 2.7.4.3). Catalysed by adenylate kinase: C0V70_18020.
4. ADP <=> ATP. ATP + NDP <=> ADP + Nucleoside triphosphate (R00331, EC 2.7.4.6). Catalysed by nucleoside-diphosphate kinase: C0V70_07945.

Guanine ribonucleotide degradation, GMP => Urate (module M00959, complete in this genome)
1. GMP => Guanosine. GMP + H2O <=> Guanosine + Orthophosphate (R01227, EC 3.1.3.5). Catalysed by 5'/3'-nucleotidase: C0V70_10550; 5'-nucleotidase / UDP-sugar diphosphatase: C0V70_09730.
2. Guanosine <=> Guanine. Guanosine + Orthophosphate <=> Guanine + alpha-D-Ribose 1-phosphate (R02147, EC 2.4.2.1). Catalysed by purine-nucleoside phosphorylase: C0V70_03780; purine-nucleoside/S-methyl-5'-thioadenosine phosphorylase / adenosine deaminase: C0V70_02760.
3. Guanine => Xanthine. Guanine + H2O <=> Xanthine + Ammonia (R01676, EC 3.5.4.3). Catalysed by guanine deaminase: guaD (C0V70_05080).
4. Xanthine => Urate. Reaction R02103 (xdhA, xdhB), as in step 7 of module M00958.

Further reactions
AMP => Adenine. AMP + H2O <=> Adenine + D-Ribose 5-phosphate (R00182, EC 3.2.2.4). Catalysed by AMP nucleosidase: C0V70_17460.
Adenine <=> AMP. AMP + Diphosphate <=> Adenine + 5-Phospho-alpha-D-ribose 1-diphosphate (R00190, EC 2.4.2.7). Catalysed by adenine phosphoribosyltransferase: C0V70_07285.
Adenine => Hypoxanthine. Adenine + H2O <=> Hypoxanthine + Ammonia (R01244, EC 3.5.4.2). Catalysed by adenine deaminase: C0V70_02810.
Hypoxanthine => IMP. IMP + Diphosphate <=> Hypoxanthine + 5-Phospho-alpha-D-ribose 1-diphosphate (R01132, EC 2.4.2.8). Catalysed by hypoxanthine phosphoribosyltransferase: hpt (C0V70_03940).
dGMP => Deoxyguanosine. dGMP + H2O <=> Deoxyguanosine + Orthophosphate (R01968, EC 3.1.3.5). Catalysed by 5'/3'-nucleotidase: C0V70_10550; 5'-nucleotidase / UDP-sugar diphosphatase: C0V70_09730.
Deoxyguanosine <=> Guanine. Deoxyguanosine + Orthophosphate <=> Guanine + 2-Deoxy-D-ribose 1-phosphate (R01969, EC 2.4.2.1). Catalysed by purine-nucleoside phosphorylase: C0V70_03780.
Guanine => GMP. GMP + Diphosphate <=> Guanine + 5-Phospho-alpha-D-ribose 1-diphosphate (R01229, EC 2.4.2.8). Catalysed by hypoxanthine phosphoribosyltransferase: hpt.
dGMP <=> dGDP. ATP + dGMP <=> ADP + dGDP (R02090, EC 2.7.4.8). Catalysed by guanylate kinase: C0V70_15645.
Uracil => UMP. UMP + Diphosphate <=> Uracil + 5-Phospho-alpha-D-ribose 1-diphosphate (R00966, EC 2.4.2.9). Catalysed by uracil phosphoribosyltransferase: C0V70_16780.
UMP => Uridine. UMP + H2O <=> Uridine + Orthophosphate (R00963, EC 3.1.3.5). Catalysed by 5'/3'-nucleotidase: C0V70_10550; 5'-nucleotidase / UDP-sugar diphosphatase: C0V70_09730.
Uridine => UMP. ATP + Uridine <=> ADP + UMP (R00964, EC 2.7.1.48). Catalysed by uridine kinase: C0V70_00425, C0V70_16775.
Uridine => UMP. GTP + Uridine <=> GDP + UMP (R00968, EC 2.7.1.48). Catalysed by uridine kinase: C0V70_00425, C0V70_16775.
Uridine <=> Uracil. Uridine + Orthophosphate <=> Uracil + alpha-D-Ribose 1-phosphate (R01876, EC 2.4.2.2). Catalysed by pyrimidine-nucleoside phosphorylase: C0V70_03785.
CMP => Cytidine. CMP + H2O <=> Cytidine + Orthophosphate (R00511, EC 3.1.3.5). Catalysed by 5'/3'-nucleotidase: C0V70_10550; 5'-nucleotidase / UDP-sugar diphosphatase: C0V70_09730.
Cytidine => CMP. ATP + Cytidine <=> ADP + CMP (R00513, EC 2.7.1.48). Catalysed by uridine kinase: C0V70_00425, C0V70_16775.
CMP <=> CDP. ATP + CMP <=> ADP + CDP (R00512, EC 2.7.4.25). Catalysed by CMP/dCMP kinase: C0V70_10670.
Cytidine => CMP. GTP + Cytidine <=> GDP + CMP (R00517, EC 2.7.1.48). Catalysed by uridine kinase: C0V70_00425, C0V70_16775.
Cytidine => Uridine. Cytidine + H2O <=> Uridine + Ammonia (R01878, EC 3.5.4.5). Catalysed by cytidine deaminase: cdd (C0V70_03775).
Cytidine <=> Cytosine. Cytidine + Orthophosphate <=> Cytosine + alpha-D-Ribose 1-phosphate (R02296, EC 2.4.2.2). Catalysed by pyrimidine-nucleoside phosphorylase: C0V70_03785.
dCMP => dUMP. dCMP + H2O <=> dUMP + Ammonia (R01663, EC 3.5.4.12). Catalysed by dCMP deaminase: C0V70_15440.
dUMP => dUDP. ATP + dUMP <=> ADP + dUDP (R02098, EC 2.7.4.9). Catalysed by dTMP kinase: tmk.
dUMP => Deoxyuridine. dUMP + H2O <=> Deoxyuridine + Orthophosphate (R02102, EC 3.1.3.5). Catalysed by 5'/3'-nucleotidase: C0V70_10550; 5'-nucleotidase / UDP-sugar diphosphatase: C0V70_09730.
Deoxyuridine => dUMP. ATP + Deoxyuridine <=> ADP + dUMP (R02099, EC 2.7.1.21). Catalysed by thymidine kinase: C0V70_03935.
dCMP => Deoxycytidine. dCMP + H2O <=> Deoxycytidine + Orthophosphate (R01664, EC 3.1.3.5). Catalysed by 5'/3'-nucleotidase: C0V70_10550; 5'-nucleotidase / UDP-sugar diphosphatase: C0V70_09730.
dCMP <=> dCDP. ATP + dCMP <=> ADP + dCDP (R01665, EC 2.7.4.25). Catalysed by CMP/dCMP kinase: C0V70_10670.
Deoxycytidine => Deoxyuridine. Deoxycytidine + H2O <=> Deoxyuridine + Ammonia (R02485, EC 3.5.4.5). Catalysed by cytidine deaminase: cdd.
dTMP => Thymidine. dTMP + H2O <=> Thymidine + Orthophosphate (R01569, EC 3.1.3.5). Catalysed by 5'/3'-nucleotidase: C0V70_10550; 5'-nucleotidase / UDP-sugar diphosphatase: C0V70_09730.
Thymidine => dTMP. ATP + Thymidine <=> ADP + dTMP (R01567, EC 2.7.1.21). Catalysed by thymidine kinase: C0V70_03935.
Thymidine <=> Thymine. Thymidine + Orthophosphate <=> Thymine + 2-Deoxy-D-ribose 1-phosphate (R01570, EC 2.4.2.2). Catalysed by pyrimidine-nucleoside phosphorylase: C0V70_03785.
dTTP => dTMP. dTTP + H2O <=> dTMP + Diphosphate (R11323, EC 3.6.1.9, 3.6.1.-). Catalysed by nucleoside triphosphate diphosphatase: C0V70_15180; nucleoside triphosphate pyrophosphatase: maf (C0V70_03840).
Inosine <=> IMP. ATP + Inosine <=> ADP + IMP (R01131, EC 2.7.1.73). Catalysed by inosine kinase: C0V70_08865.
Adenosine <=> Adenine. Adenosine + Orthophosphate <=> Adenine + alpha-D-Ribose 1-phosphate (R01561, EC 2.4.2.1). Catalysed by purine-nucleoside phosphorylase: C0V70_03780; purine-nucleoside/S-methyl-5'-thioadenosine phosphorylase / adenosine deaminase: C0V70_02760.
Xanthine => Xanthosine 5'-phosphate. Xanthosine 5'-phosphate + Diphosphate <=> Xanthine + 5-Phospho-alpha-D-ribose 1-diphosphate (R02142, EC 2.4.2.8). Catalysed by hypoxanthine phosphoribosyltransferase: hpt.
Xanthosine 5'-phosphate => Xanthosine. Xanthosine 5'-phosphate + H2O <=> Xanthosine + Orthophosphate (R02719, EC 3.1.3.5). Catalysed by 5'/3'-nucleotidase: C0V70_10550; 5'-nucleotidase / UDP-sugar diphosphatase: C0V70_09730.
Xanthosine <=> Xanthine. Xanthosine + Orthophosphate <=> Xanthine + alpha-D-Ribose 1-phosphate (R02297, EC 2.4.2.1). Catalysed by purine-nucleoside phosphorylase: C0V70_03780.
ATP => AMP. ATP + H2O <=> AMP + Diphosphate (R00087, EC 3.6.1.9). Catalysed by nucleoside triphosphate diphosphatase: C0V70_15180.
GTP => GMP. GTP + H2O <=> GMP + Diphosphate (R00426, EC 3.6.1.9). Catalysed by nucleoside triphosphate diphosphatase: C0V70_15180.
UTP => UMP. UTP + H2O <=> UMP + Diphosphate (R00662, EC 3.6.1.9, 3.6.1.-). Catalysed by nucleoside triphosphate diphosphatase: C0V70_15180; nucleoside triphosphate pyrophosphatase: maf.
CTP => CMP. CTP + H2O <=> CMP + Diphosphate (R00515, EC 3.6.1.9, 3.6.1.-). Catalysed by nucleoside triphosphate diphosphatase: C0V70_15180; nucleoside triphosphate pyrophosphatase: maf.
Guanosine <=> GMP. ATP + Guanosine <=> ADP + GMP (R01228, EC 2.7.1.73). Catalysed by inosine kinase: C0V70_08865.
XTP => Xanthosine 5'-phosphate. XTP + H2O <=> Xanthosine 5'-phosphate + Diphosphate (R02720, EC 3.6.1.66). Catalysed by XTP/dITP diphosphohydrolase: rdgB (C0V70_17380).
dIDP <=> dITP. ATP + dIDP <=> ADP + dITP (R03530, EC 2.7.4.6). Catalysed by nucleoside-diphosphate kinase: C0V70_07945.
dITP => 2'-Deoxyinosine 5'-phosphate. dITP + H2O <=> 2'-Deoxyinosine 5'-phosphate + Diphosphate (R03531, EC 3.6.1.66). Catalysed by XTP/dITP diphosphohydrolase: rdgB.
2'-Deoxyinosine 5'-phosphate => Deoxyinosine. 2'-Deoxyinosine 5'-phosphate + H2O <=> Deoxyinosine + Orthophosphate (R12958, EC 3.1.3.5). Catalysed by 5'/3'-nucleotidase: C0V70_10550; 5'-nucleotidase / UDP-sugar diphosphatase: C0V70_09730.
Deoxyinosine <=> Hypoxanthine. Deoxyinosine + Orthophosphate <=> Hypoxanthine + 2-Deoxy-D-ribose 1-phosphate (R02748, EC 2.4.2.1). Catalysed by purine-nucleoside phosphorylase: C0V70_03780.
IDP <=> ITP. ATP + IDP <=> ADP + ITP (R00722, EC 2.7.4.6). Catalysed by nucleoside-diphosphate kinase: C0V70_07945.
dAMP <=> dADP. ATP + dAMP <=> ADP + dADP (R01547, EC 2.7.4.3). Catalysed by adenylate kinase: C0V70_18020.
dAMP => Deoxyadenosine. dAMP + H2O <=> Deoxyadenosine + Orthophosphate (R02088, EC 3.1.3.5). Catalysed by 5'/3'-nucleotidase: C0V70_10550; 5'-nucleotidase / UDP-sugar diphosphatase: C0V70_09730.
Deoxyadenosine <=> Adenine. Deoxyadenosine + Orthophosphate <=> Adenine + 2-Deoxy-D-ribose 1-phosphate (R02557, EC 2.4.2.1). Catalysed by purine-nucleoside phosphorylase: C0V70_03780.

Modules complete in this genome
Adenine ribonucleotide biosynthesis, IMP => ADP,ATP (M00049)
Guanine ribonucleotide biosynthesis, IMP => GDP,GTP (M00050)
Pyrimidine ribonucleotide biosynthesis, UMP => UDP/UTP,CDP/CTP (M00052)
Deoxyribonucleotide biosynthesis, ADP/GDP/CDP/UDP => dATP/dGTP/dCTP/dUTP (M00053)
Pyrimidine deoxyribonucleotide biosynthesis, UDP => dTTP (M00938)
Guanine ribonucleotide degradation, GMP => Urate (M00959)
Adenine ribonucleotide degradation, AMP => Urate (M00958)
